Nitrogen metabolism in Saccharomyces cerevisiae S288C
Subsystem of Model Exported from COBRA Toolbox (hongzhonglu/yeast_GEM_multi_omics_analysis), a genome-scale metabolic model of Saccharomyces cerevisiae S288C. It holds 7 reactions and 3 genes.

- carbon dioxide + H2O <-> bicarbonate + H+ in the cytoplasm. bicarbonate formation, no gene assigned.
- carbon dioxide + H2O <-> bicarbonate + H+ in the cytoplasm. bicarbonate formation, no gene assigned.
- carbon dioxide + H2O <-> bicarbonate + H+ in the cytoplasm. bicarbonate formation, encoded by NCE103 [YNL036W].
- carbon dioxide + H2O <-> bicarbonate + H+ in the cytoplasm. bicarbonate formation, no gene assigned.
- NADH + 2 oxygen + 2 nitric oxide -> H+ + NAD + 2 nitrate in the cytoplasm. nitric oxide, NADH2:oxygen oxidoreductase, encoded by YHB1 [YGR234W]. added after new annotation (PR #142) | MetaNetX ID curated (PR #220) | KEGG ID curated (PR #220)
- NADPH + 2 oxygen + 2 nitric oxide -> H+ + NADP(+) + 2 nitrate in the cytoplasm. nitric oxide, NADPH2:oxygen oxidoreductase, encoded by YHB1 [YGR234W]. added after new annotation (PR #142)
- FMNH2 + oxygen + Ethylnitronate <-> acetaldehyde + FMN + 2 H+ + H2O + Nitrite in the cytoplasm. ethylnitronate:oxygen 2-oxidoreductase (nitrite-forming), encoded by YJR149W. added after new annotation (PR #142)